M_xanthus_model_V4 (BondonMickael/M_xanthus-E_coli-Predation): Pyrimidine metabolism
Organism: an organism or community that the file does not name
64 reactions and 43 genes.
The model file names no subsystems; reactions are grouped by the subsystem or pathway that their identifiers have in BiGG, VMH, KEGG or MetaCyc, so a group may be only a fragment of its pathway.

- ATP + CMP ⇌ ADP + CDP in the cytosol. ATP:CMP phosphotransferase (EC 2.7.4.14, 2.7.4.25), encoded by MXAN_4037.
- CDP + trdrd → dCDP + H2O + trdox in the cytosol. 2'-Deoxycytidine diphosphate:oxidized-thioredoxin 2'-oxidoreductase (EC 1.17.4.1), encoded by MXAN_5058 and MXAN_5057.
- ATP + dCDP ⇌ ADP + dCTP in the cytosol. ATP:dCDP phosphotransferase [c] (EC 2.7.4.6), encoded by MXAN_3543.
- Cytidine + dCTP ⇌ CMP + dCDP + H+ in the cytosol. dCTP:cytidine 5'-phosphotransferase (EC 2.7.1.48), encoded by MXAN_4159.
- ATP + dCMP ⇌ ADP + dCDP in the cytosol. ATP:dCMP phosphotransferase [c] (EC 2.7.4.14, 2.7.4.25), encoded by MXAN_4037.
- dCTP + Uridine ⇌ dCDP + H+ + UMP in the cytosol. dCTP:uridine 5'-phosphotransferase (EC 2.7.1.48), encoded by MXAN_4159.
- H+ + Orotidylic acid ⇌ CO2 + UMP in the cytosol. orotidine-5'-phosphate carboxy-lyase (UMP-forming) [c] (EC 4.1.1.23), encoded by MXAN_5910.
- dATP + Uridine ⇌ dADP + H+ + UMP in the cytosol. dATP:uridine 5'-phosphotransferase (EC 2.7.1.48), encoded by MXAN_4159.
- Cytidine + dATP ⇌ CMP + dADP + H+ in the cytosol. dATP:cytidine 5'-phosphotransferase (EC 2.7.1.48), encoded by MXAN_4159.
- TTP + Uridine ⇌ dTDP + H+ + UMP in the cytosol. dTTP:uridine 5'-phosphotransferase (EC 2.7.1.48), encoded by MXAN_4159.
- Cytidine + TTP ⇌ CMP + dTDP + H+ in the cytosol. dTTP:cytidine 5'-phosphotransferase (EC 2.7.1.48), encoded by MXAN_4159.
- ATP + dTDP ⇌ ADP + TTP in the cytosol. ATP:dTDP phosphotransferase [c] (EC 2.7.4.6), encoded by MXAN_3543.
- ATP + dTMP + H+ ⇌ ADP + dTDP in the cytosol. ATP:dTMP phosphotransferase (EC 2.7.4.13, 2.7.4.9, 2.7.4.12), encoded by MXAN_3412 and MXAN_2582.
- H2O + UMP ⇌ Phosphate + Uridine in the cytosol. Uridine 5'-monophosphate phosphohydrolase (EC 3.1.3.5), encoded by (MXAN_4313 and MXAN_5140 and MXAN_2236 and MXAN_6266 and MXAN_5361 and MXAN_4364 and MXAN_5325 and MXAN_2470 and MXAN_2661) or MXAN_4450 or (MXAN_5759 and MXAN_6322).
- Uridine + UTP ⇌ H+ + UDP + UMP in the cytosol. UTP:uridine 5'-phosphotransferase (EC 2.7.1.48), encoded by MXAN_4159.
- H2O + UTP ⇌ H+ + PPi + UMP in the cytosol. Uridine triphosphate pyrophosphohydrolase (EC 3.6.1.8, 3.6.1.19), encoded by MXAN_4741.
- H+ + PPi + UMP ⇌ PRPP + Uracil in the cytosol. UMP:diphosphate phospho-alpha-D-ribosyltransferase [c] (EC 2.4.2.9), encoded by MXAN_0124.
- H+ + Orotidylic acid + PPi ⇌ Orotate + PRPP in the cytosol. Orotidine-5'-phosphate:diphosphate phospho-alpha-D-ribosyl-transferase [c] (EC 2.4.2.10), encoded by MXAN_4633.
- Cytosine + H2O + H+ ⇌ NH3 + Uracil in the cytosol. Cytosine aminohydrolase (EC 3.5.4.1), encoded by MXAN_5420.
- ribose-5-phosphate + Uracil ⇌ H2O + Pseudouridine 5'-phosphate in the cytosol. uracil hydro-lyase (adding D-ribose 5-phosphate;pseudouridine-5'-phosphate-forming) [c] (EC 4.2.1.70, 3.2.-.-), encoded by MXAN_3839.
- Phosphate + Uridine ⇌ Ribose 1-phosphate + Uracil in the cytosol. Uridine:phosphate alpha-D-ribosyltransferase [c] (EC 2.4.2.2, 2.4.2.3), encoded by MXAN_5710.
- Cytidine + Phosphate ⇌ Cytosine + Ribose 1-phosphate in the cytosol. Cytidine:orthophosphate alpha-D-ribosyltransferase (EC 2.4.2.2), encoded by MXAN_5710.
- Deoxyuridine + Phosphate ⇌ deoxyribose-1-phosphate + Uracil in the cytosol. deoxyuridine:orthophosphate 2-deoxy-D-ribosyltransferase (EC 2.4.2.23, 2.4.2.3, 2.4.2.1, 2.4.2.4), encoded by MXAN_2306 or MXAN_5710.
- Phosphate + Thymidine ⇌ deoxyribose-1-phosphate + Thymine in the cytosol. thymidine:phosphate deoxy-alpha-D-ribosyltransferase [c] (EC 2.4.2.2, 2.4.2.4), encoded by MXAN_5710.
- 5-Methylcytosine + H2O + H+ ⇌ NH3 + Thymine in the cytosol. 5-Methylcytosine aminohydrolase (EC 3.5.4.1), encoded by MXAN_5420.
- H2O + Uridine ⇌ D-Ribose + Uracil in the cytosol. Uridine ribohydrolase (EC 3.2.2.3, 3.2.2.8), no gene assigned.
- UppppU + H2O ⇌ 2 H+ + UMP + UTP in the cytosol. P1,P4-bis(5'-uridyl)-tetraphosphate uridylohydrolase [c] (EC 3.6.1.17), encoded by MXAN_6566.
- dGTP + Uridine ⇌ dGDP + H+ + UMP in the cytosol. dGTP:uridine 5'-phosphotransferase (EC 2.7.1.48), encoded by MXAN_4159.
- Cytidine + dGTP ⇌ CMP + dGDP + H+ in the cytosol. dGTP:cytidine 5'-phosphotransferase (EC 2.7.1.48), encoded by MXAN_4159.
- GTP + Uridine ⇌ GDP + H+ + UMP in the cytosol. GTP:uridine 5'-phosphotransferase (EC 2.7.1.48), encoded by MXAN_4159.
- ATP + UMP ⇌ ADP + UDP in the cytosol. ATP:UMP phosphotransferase [c] (EC 2.7.4.22, 2.7.4.14, 2.7.4.4), encoded by MXAN_5342.
- ATP + Uridine ⇌ ADP + H+ + UMP in the cytosol. ATP:uridine 5'-phosphotransferase (EC 2.7.1.48), encoded by MXAN_4159.
- dUTP + Uridine ⇌ dUDP + H+ + UMP in the cytosol. dUTP:uridine 5'-phosphotransferase (EC 2.7.1.48), encoded by MXAN_4159.
- Cytidine + dUTP ⇌ CMP + dUDP + H+ in the cytosol. dUTP:cytidine 5'-phosphotransferase (EC 2.7.1.48), encoded by MXAN_4159.
- ATP + dUDP ⇌ ADP + dUTP in the cytosol. ATP:dUDP phosphotransferase [c] (EC 2.7.4.6), encoded by MXAN_3543.
- dUTP + H2O → dUMP + H+ + PPi in the cytosol. dUTP nucleotidohydrolase (EC 3.6.1.23, 3.6.1.19), encoded by MXAN_2076.
- ATP + dUMP ⇌ ADP + dUDP in the cytosol. ATP:dUMP phosphotransferase [c] (EC 2.7.4.9, 2.7.4.4), encoded by MXAN_3412 and MXAN_2582.
- dUMP + H2O → Deoxyuridine + Phosphate in the cytosol. 2'-Deoxyuridine 5'-monophosphate phosphohydrolase [c] (EC 3.1.3.5), encoded by (MXAN_4313 and MXAN_5140 and MXAN_2236 and MXAN_6266 and MXAN_5361 and MXAN_4364 and MXAN_5325 and MXAN_2470 and MXAN_2661) or MXAN_4450 or (MXAN_5759 and MXAN_6322).
- ATP + Deoxyuridine → ADP + dUMP + H+ in the cytosol. ATP:deoxyuridine 5'-phosphotransferase (EC 2.7.1.21), encoded by MXAN_5072.
- dUMP + 5-10-Methylenetetrahydrofolate ⇌ Dihydrofolate + dTMP in the cytosol. 5,10-Methylenetetrahydrofolate:dUMP C-methyltransferase (EC 2.1.1.45), encoded by MXAN_5942.
- dTMP + H2O ⇌ Phosphate + Thymidine in the cytosol. Thymidylate 5'-phosphohydrolase (EC 3.1.3.5, 3.1.3.35), encoded by (MXAN_4313 and MXAN_5140 and MXAN_2236 and MXAN_6266 and MXAN_5361 and MXAN_4364 and MXAN_5325 and MXAN_2470 and MXAN_2661) or MXAN_4450 or (MXAN_5759 and MXAN_6322).
- ATP + Thymidine ⇌ ADP + dTMP + H+ in the cytosol. ATP:thymidine 5'-phosphotransferase (EC 2.7.1.21), encoded by MXAN_5072.
- ITP + Uridine ⇌ H+ + IDP + UMP in the cytosol. ITP:uridine 5'-phosphotransferase (EC 2.7.1.48), encoded by MXAN_4159.
- Cytidine + ITP ⇌ CMP + H+ + IDP in the cytosol. ITP:cytidine 5'-phosphotransferase (EC 2.7.1.48), encoded by MXAN_4159.
- ATP + L-Glutamine + H2O + UTP → ADP + CTP + L-Glutamate + 2 H+ + Phosphate in the cytosol. UTP:L-glutamine amido-ligase (ADP-forming) [c] (EC 6.3.4.2), encoded by MXAN_1096.
- ATP + CDP ⇌ ADP + CTP in the cytosol. ATP:CDP phosphotransferase [c] (EC 2.7.4.6), encoded by MXAN_3543.
- CTP + H2O → CMP + H+ + PPi in the cytosol. CTP diphosphohydrolase (diphosphate-forming) [c] (EC 3.6.1.8, 3.6.1.-, 3.6.1.65), encoded by MXAN_4741.
- ATP + NH3 + UTP → ADP + CTP + 2 H+ + Phosphate in the cytosol. UTP:ammonia ligase(ADP-forming) (EC 6.3.4.2), encoded by MXAN_1096.
- Cytidine + UTP ⇌ CMP + H+ + UDP in the cytosol. UTP:cytidine 5'-phosphotransferase (EC 2.7.1.48), encoded by MXAN_4159.
- ATP + UDP ⇌ ADP + UTP in the cytosol. ATP:UDP phosphotransferase [c] (EC 2.7.4.6), encoded by MXAN_3543.
- Cytidine + H2O + H+ ⇌ NH3 + Uridine in the cytosol. Cytidine aminohydrolase (EC 3.5.4.5), encoded by MXAN_5706.
- 2'-Deoxy-5-hydroxymethylcytidine-5'-diphosphate + ATP → 2'-Deoxy-5-hydroxymethylcytidine-5'-triphosphate + ADP in the cytosol. ATP:2'-deoxy-5-hydroxymethylcytidine-5'-diphosphate phosphotransferase [c] (EC 2.7.4.6), encoded by MXAN_3543.
- dCMP + H2O → Deoxycytidine + Phosphate in the cytosol. 2'-Deoxycytidine 5'-monophosphate phosphohydrolase (EC 3.1.3.-, 3.1.3.5), encoded by (MXAN_4313 and MXAN_5140 and MXAN_2236 and MXAN_6266 and MXAN_5361 and MXAN_4364 and MXAN_5325 and MXAN_2470 and MXAN_2661) or MXAN_4450 or (MXAN_5759 and MXAN_6322).
- Deoxycytidine + H2O + H+ → Deoxyuridine + NH3 in the cytosol. Deoxycytidine aminohydrolase (EC 3.5.4.14, 3.5.4.5), encoded by MXAN_5706.
- dCMP + H2O + H+ → dUMP + NH3 in the cytosol. dCMP aminohydrolase (EC 3.5.4.12), encoded by MXAN_4044.
- S-Dihydroorotate + H2O ⇌ N-Carbamoyl-L-aspartate + H+ in the cytosol. (S)-Dihydroorotate amidohydrolase (EC 3.5.2.3), encoded by MXAN_3511.
- L-Aspartate + Carbamoylphosphate ⇌ N-Carbamoyl-L-aspartate + H+ + Phosphate in the cytosol. Carbamoyl-phosphate:L-aspartate carbamoyltransferase (EC 2.1.3.2), encoded by MXAN_3510.
- CMP + H2O ⇌ Cytidine + Phosphate in the cytosol. Cytidine-5'-monophosphate phosphohydrolase (EC 3.1.3.91, 3.1.3.5), encoded by (MXAN_4313 and MXAN_5140 and MXAN_2236 and MXAN_6266 and MXAN_5361 and MXAN_4364 and MXAN_5325 and MXAN_2470 and MXAN_2661) or MXAN_4450 or (MXAN_5759 and MXAN_6322).
- Cytidine + GTP ⇌ CMP + GDP + H+ in the cytosol. GTP:cytidine 5'-phosphotransferase (EC 2.7.1.-, 2.7.1.48), encoded by MXAN_4159.
- ATP + Cytidine ⇌ ADP + CMP + H+ in the cytosol. ATP:cytidine 5'-phosphotransferase (EC 2.7.1.-, 2.7.1.48, 2.7.1.213), encoded by MXAN_4159.
- 2 ATP + L-Glutamine + H2O + H2CO3 → 2 ADP + Carbamoylphosphate + L-Glutamate + 2 H+ + Phosphate in the cytosol. hydrogen-carbonate:L-glutamine amido-ligase (ADP-forming, carbamate-phosphorylating) [c] (EC 6.3.5.5), encoded by MXAN_3512 and MXAN_3388.
- trdrd + UDP → dUDP + H2O + trdox in the cytosol. 2'-Deoxyuridine 5'-diphosphate:oxidized-thioredoxin 2'-oxidoreductase [c] (EC 1.17.4.1), encoded by MXAN_5058 and MXAN_5057.
- NADP + trdrd → H+ + NADPH + trdox in the cytosol. NADPH:oxidized-thioredoxin oxidoreductase [c] (EC 1.8.1.9, 1.6.4.5), encoded by MXAN_0444 and MXAN_7357 and MXAN_1954.
- Hydracrylic acid + NADP ⇌ H+ + 3-Oxopropanoate + NADPH in the cytosol. 3-hydroxypropionate:NADP+ oxidoreductase [c] (EC 1.1.1.-, 1.1.1.298), encoded by MXAN_6869.

Genes: MXAN_4037, MXAN_3543, MXAN_4159, MXAN_4313, MXAN_5140, MXAN_2236, MXAN_6266, MXAN_5361, MXAN_4364, MXAN_5325, MXAN_2470, MXAN_2661, MXAN_4450, MXAN_5759, MXAN_6322, MXAN_5910, MXAN_5420, MXAN_4044, MXAN_4633, MXAN_3511, MXAN_4741, MXAN_5710, MXAN_5072, MXAN_3839, MXAN_0124, MXAN_1096, MXAN_3510, MXAN_6566, MXAN_3512, MXAN_3388, MXAN_3412, MXAN_2582, MXAN_5706, MXAN_5058, MXAN_5057, MXAN_5342, MXAN_2306, MXAN_2076, MXAN_0444, MXAN_7357, MXAN_1954, MXAN_5942, MXAN_6869